# Sulfur metabolism - Escherichia coli O45:K1:H7 S88 (ExPEC)
KEGG pathway ecz00920
Organism: Escherichia coli O45:K1:H7 S88 (ExPEC) (Prokaryotes > Bacteria > Enterobacteria > Escherichia)
The steps and any description are KEGG's general ones. This genome's genes are matched to them by orthology.
Class: Metabolism > Energy metabolism

Sulfur is an essential element for life and the metabolism of organic sulfur compounds plays an important role in the global sulfur cycle. Sulfur occurs in various oxidation states ranging from +6 in sulfate to -2 in sulfide (H2S). Sulfate reduction can occur in both an energy consuming assimilatory pathway and an energy producing dissimilatory pathway. The assimilatory pathway, which is found in a wide range of organisms, produces reduced sulfur compounds for the biosynthesis of S-containing amino acids and does not lead to direct excretion of sulfide. In the dissimilatory pathway, which is restricted to obligatory anaerobic bacterial and archaeal lineages, sulfate (or sulfur) is the terminal electron acceptor of the respiratory chain producing large quantities of inorganic sulfide. Both pathways start from the activation of sulfate by reaction with ATP to form adenylyl sulfate (APS). In the assimilatory pathway APS is converted to 3'-phosphoadenylyl sulfate (PAPS) and then reduced to sulfite, and sulfite is further reduced to sulfide by the assimilatory sulfite reductase. In the dissimilatory pathway APS is directly reduced to sulfite, and sulfite is further reduced to sulfide by the dissimilatory sulfite reductase. The capacity for oxidation of sulfur is quite widespread among bacteria and archaea, comprising phototrophs and chemolithoautotrophs. The SOX (sulfur-oxidation) system is a well-known sulfur oxidation pathway and is found in both photosynthetic and non-photosynthetic sulfur-oxidizing bacteria. Green sulfur bacteria and purple sulfur bacteria carry out anoxygenic photosynthesis with reduced sulfur compounds such as sulfide and elemental sulfur, as well as thiosulfate (in some species with the SOX system), as the electron donor for photoautotrophic growth. In some chemolithoautotrophic sulfur oxidizers (such as Thiobacillus denitrificans), it has been suggested that dissimilatory sulfur reduction enzymes operate in the reverse direction, forming a sulfur oxidation pathway from sulfite to APS and then to sulfate.

Assimilatory sulfate reduction, sulfate => H2S (module M00176, complete in this genome)
1) Sulfate <=> Adenylyl sulfate. ATP + Sulfate <=> Diphosphate + Adenylyl sulfate (R00529, EC 2.7.7.4). Catalysed by sulfate adenylyltransferase subunit 1: cysN (ECS88_3022); sulfate adenylyltransferase subunit 2: cysD (ECS88_3023).
2) Adenylyl sulfate => 3'-Phosphoadenylyl sulfate. ATP + Adenylyl sulfate <=> ADP + 3'-Phosphoadenylyl sulfate (R00509, EC 2.7.1.25). Catalysed by adenylylsulfate kinase: cysC (ECS88_3021).
3) 3'-Phosphoadenylyl sulfate => Sulfite. Thioredoxin + 3'-Phosphoadenylyl sulfate <=> Thioredoxin disulfide + Sulfite + Adenosine 3',5'-bisphosphate (R02021, EC 1.8.4.8). Catalysed by phosphoadenosine phosphosulfate reductase: cysH (ECS88_3026).
4) Sulfite <=> Hydrogen sulfide. Hydrogen sulfide + 3 NADP+ + 3 H2O <=> Sulfite + 3 NADPH + 3 H+ (R00858, EC 1.8.1.2). Catalysed by sulfite reductase (NADPH) flavoprotein alpha-component: cysJ (ECS88_3028); sulfite reductase (NADPH) hemoprotein beta-component: cysI (ECS88_3027).

Cysteine biosynthesis, serine => cysteine (module M00021, complete in this genome)
1) L-Serine => O-Acetyl-L-serine. L-Serine + Acetyl-CoA <=> O-Acetyl-L-serine + CoA (R00586, EC 2.3.1.30). Catalysed by serine O-acetyltransferase: cysE (ECS88_4024), wbvC (ECS88_2131).
2) O-Acetyl-L-serine + Hydrogen sulfide => L-Cysteine. O-Acetyl-L-serine + Hydrogen sulfide <=> L-Cysteine + Acetate (R00897, EC 2.5.1.47). Catalysed by cysteine synthase: cysK (ECS88_2604).

Further reactions
3'-Phosphoadenylyl sulfate => Adenylyl sulfate. 3'-Phosphoadenylyl sulfate + H2O <=> Adenylyl sulfate + Orthophosphate (R00508, EC 3.1.3.7). Catalysed by 3'(2'), 5'-bisphosphate nucleotidase: cysQ (ECS88_4808).
O-Succinyl-L-homoserine + Hydrogen sulfide => Succinate + L-Homocysteine. O-Succinyl-L-homoserine + Hydrogen sulfide <=> L-Homocysteine + Succinate (R01288, EC 2.5.1.48). Catalysed by cystathionine gamma-synthase: metB (ECS88_4390).
Dimethyl sulfoxide => Dimethyl sulfide. Dimethyl sulfide + Menaquinone + H2O <=> Dimethyl sulfoxide + Menaquinol (R09501, EC 1.8.5.3). Catalysed by anaerobic dimethyl sulfoxide reductase subunit A: dmsA (ECS88_0925); anaerobic dimethyl sulfoxide reductase subunit B: dmsB (ECS88_0926); anaerobic dimethyl sulfoxide reductase subunit C: dmsC (ECS88_0927).
Thiosulfate => Sulfite. Thiosulfate + Cyanide ion <=> Sulfite + Thiocyanate (R01931, EC 2.8.1.1). Catalysed by thiosulfate/3-mercaptopyruvate sulfurtransferase: sseA (ECS88_2697); thiosulfate sulfurtransferase: glpE (ECS88_3814).
Thiosulfate <=> Hydrogen sulfide + Sulfite. Thiosulfate + Menaquinol <=> Sulfite + Hydrogen sulfide + Menaquinone (R10149, EC 1.8.5.5). Catalysed by thiosulfate reductase cytochrome b subunit: ydhU (ECS88_1718).
L-Homoserine => O-Succinyl-L-homoserine. Succinyl-CoA + L-Homoserine <=> CoA + O-Succinyl-L-homoserine (R01777, EC 2.3.1.46). Catalysed by homoserine O-succinyltransferase/O-acetyltransferase: metA (ECS88_4478).
Taurine => Sulfite. Taurine + 2-Oxoglutarate + Oxygen <=> Sulfite + Aminoacetaldehyde + Succinate + CO2 (R05320, EC 1.14.11.17). Catalysed by taurine dioxygenase: tauD (ECS88_0365).
Alkanesulfonate => Sulfite. Alkanesulfonate + Reduced FMN + Oxygen <=> Aldehyde + FMN + Sulfite + H2O (R07210, EC 1.14.14.5). Catalysed by FMN reductase: ssuE (ECS88_0965); alkanesulfonate monooxygenase: ssuD (ECS88_0963).
Methanesulfonic acid => Sulfite. Methanesulfonic acid + Reduced FMN + Oxygen <=> FMN + Sulfite + H2O + Formaldehyde (R10206, EC 1.14.14.34, 1.14.14.5). Catalysed by FMN reductase: ssuE; alkanesulfonate monooxygenase: ssuD.

Other genes on the map
cysP (ECS88_2614): thiosulfate transporter subunit; periplasmic-binding component of ABC superfamily [K02048]
sbp (ECS88_4367): sulfate transporter subunit; periplasmic-binding component of ABC superfamily [K23163]
cysU (ECS88_2613): sulfate/thiosulfate transporter subunit; membrane component of ABC superfamily [K02046]
cysW (ECS88_2612): sulfate/thiosulfate transporter subunit; membrane component of ABC superfamily [K02047]
cysA (ECS88_2611): sulfate/thiosulfate transporter subunit; ATP-binding component of ABC superfamily [K02045; EC 7.3.2.3]
tauA (ECS88_0362): taurine transporter subunit; periplasmic-binding component of ABC superfamily [K15551]
tauC (ECS88_0364): taurine transporter subunit; membrane component of ABC superfamily [K15552]
tauB (ECS88_0363): taurine transporter subunit; ATP-binding component of ABC superfamily [K10831; EC 7.6.2.7]
ssuA (ECS88_0964): alkanesulfonate transporter subunit; periplasmic-binding component of ABC superfamily [K15553]
ssuC (ECS88_0962): alkanesulfonate transporter subunit; membrane component of ABC superfamily [K15554]
ssuB (ECS88_0961): alkanesulfonate transporter subunit; ATP-binding component of ABC superfamily [K15555; EC 7.6.2.14]

Compounds on the reference map, across all species
Acetate; Succinate; 3'-Phosphoadenylyl sulfate; Adenosine 3',5'-bisphosphate; Sulfate; L-Serine; Acetaldehyde; Sulfur; Sulfite; L-Cysteine; L-Homocysteine; Adenylyl sulfate; Taurine; L-Homoserine; Hydrogen sulfide; Thiosulfate; Methanethiol; Dimethyl sulfide; O-Acetyl-L-serine; O-Succinyl-L-homoserine; Trithionate; Tetrathionate; 2-(Methylthio)ethanesulfonate; S,S-Dimethyl-beta-propiothetin; 3-(Methylthio)propanoate; Dimethyl sulfone; Dimethyl sulfoxide; Methanesulfonic acid; Alkanesulfonate; S-Sulfanylglutathione; Polysulfide; 3-(Methylthio)propanoyl-CoA; 3-(Methylthio)acryloyl-CoA; Protein-trisulfide

Modules complete in this genome
Cysteine biosynthesis, serine => cysteine (M00021)
Assimilatory sulfate reduction, sulfate => H2S (M00176)

Related pathways
Glycine, serine and threonine metabolism; Cysteine and methionine metabolism; Methane metabolism; Other carbon fixation pathways
